One subsystem of AGORA2 Blautia torques ERR1203943, a genome-scale metabolic model of Blautia torques ERR1203943, version 2.01: 159 reactions and 120 genes.

- ATP + Water → ADP + proton + hydrogenphosphate in the cytosol. Demand for ATP, Cytosolic, no gene assigned.
- → DNA replication in the cytosol. DNA replication, encoded by (ERR1203943.contigs.RAST.CDS.2587 or ERR1203943.contigs.RAST.CDS.2158) and ERR1203943.contigs.RAST.CDS.2630 and ERR1203943.contigs.RAST.CDS.793 and ERR1203943.contigs.RAST.CDS.668 and unknown gene and (ERR1203943.contigs.RAST.CDS.2244 or ERR1203943.contigs.RAST.CDS.932) and (ERR1203943.contigs.RAST.CDS.2243 or ERR1203943.contigs.RAST.CDS.931) and (ERR1203943.contigs.RAST.CDS.60 or ERR1203943.contigs.RAST.CDS.894) and unknown gene and ERR1203943.contigs.RAST.CDS.935 and ERR1203943.contigs.RAST.CDS.936 and ERR1203943.contigs.RAST.CDS.880 and unknown gene and ERR1203943.contigs.RAST.CDS.2379 and (ERR1203943.contigs.RAST.CDS.714 or ERR1203943.contigs.RAST.CDS.1240 or ERR1203943.contigs.RAST.CDS.2838) and ERR1203943.contigs.RAST.CDS.1449 and (ERR1203943.contigs.RAST.CDS.1653 or ERR1203943.contigs.RAST.CDS.2598 or ERR1203943.contigs.RAST.CDS.2427) and unknown gene and (ERR1203943.contigs.RAST.CDS.305 or ERR1203943.contigs.RAST.CDS.1847 or ERR1203943.contigs.RAST.CDS.2306 or ERR1203943.contigs.RAST.CDS.1979) and ERR1203943.contigs.RAST.CDS.1511 and (ERR1203943.contigs.RAST.CDS.2746 or ERR1203943.contigs.RAST.CDS.638 or ERR1203943.contigs.RAST.CDS.759 or ERR1203943.contigs.RAST.CDS.1312) and ERR1203943.contigs.RAST.CDS.1512 and ERR1203943.contigs.RAST.CDS.196.
- → Protein biosynthesis in the cytosol. Protein biosynthesis, encoded by ERR1203943.contigs.RAST.CDS.543 and ERR1203943.contigs.RAST.CDS.2837 and ERR1203943.contigs.RAST.CDS.2428 and unknown gene and ERR1203943.contigs.RAST.CDS.2203 and unknown gene and ERR1203943.contigs.RAST.CDS.1584 and ERR1203943.contigs.RAST.CDS.1626 and ERR1203943.contigs.RAST.CDS.2147 and ERR1203943.contigs.RAST.CDS.559 and ERR1203943.contigs.RAST.CDS.2169 and ERR1203943.contigs.RAST.CDS.2341 and ERR1203943.contigs.RAST.CDS.556 and ERR1203943.contigs.RAST.CDS.878 and ERR1203943.contigs.RAST.CDS.558 and ERR1203943.contigs.RAST.CDS.2690 and ERR1203943.contigs.RAST.CDS.554 and ERR1203943.contigs.RAST.CDS.769 and ERR1203943.contigs.RAST.CDS.536 and ERR1203943.contigs.RAST.CDS.202 and (ERR1203943.contigs.RAST.CDS.592 or ERR1203943.contigs.RAST.CDS.337) and ERR1203943.contigs.RAST.CDS.1586 and ERR1203943.contigs.RAST.CDS.545 and ERR1203943.contigs.RAST.CDS.557 and ERR1203943.contigs.RAST.CDS.702 and ERR1203943.contigs.RAST.CDS.906 and ERR1203943.contigs.RAST.CDS.2359 and ERR1203943.contigs.RAST.CDS.2383 and ERR1203943.contigs.RAST.CDS.552 and ERR1203943.contigs.RAST.CDS.2363 and ERR1203943.contigs.RAST.CDS.589 and ERR1203943.contigs.RAST.CDS.548 and ERR1203943.contigs.RAST.CDS.550 and ERR1203943.contigs.RAST.CDS.2202 and ERR1203943.contigs.RAST.CDS.1407 and ERR1203943.contigs.RAST.CDS.532 and ERR1203943.contigs.RAST.CDS.2614 and ERR1203943.contigs.RAST.CDS.828 and ERR1203943.contigs.RAST.CDS.555 and ERR1203943.contigs.RAST.CDS.2152 and ERR1203943.contigs.RAST.CDS.2168 and ERR1203943.contigs.RAST.CDS.541 and ERR1203943.contigs.RAST.CDS.535 and ERR1203943.contigs.RAST.CDS.2153 and ERR1203943.contigs.RAST.CDS.590 and ERR1203943.contigs.RAST.CDS.2151 and ERR1203943.contigs.RAST.CDS.2232 and ERR1203943.contigs.RAST.CDS.2839 and ERR1203943.contigs.RAST.CDS.537 and ERR1203943.contigs.RAST.CDS.588 and ERR1203943.contigs.RAST.CDS.2543 and unknown gene and ERR1203943.contigs.RAST.CDS.112 and ERR1203943.contigs.RAST.CDS.542 and ERR1203943.contigs.RAST.CDS.549 and ERR1203943.contigs.RAST.CDS.137 and ERR1203943.contigs.RAST.CDS.338 and ERR1203943.contigs.RAST.CDS.544 and ERR1203943.contigs.RAST.CDS.534 and ERR1203943.contigs.RAST.CDS.937 and ERR1203943.contigs.RAST.CDS.553 and ERR1203943.contigs.RAST.CDS.2841 and ERR1203943.contigs.RAST.CDS.518 and ERR1203943.contigs.RAST.CDS.547 and ERR1203943.contigs.RAST.CDS.136 and ERR1203943.contigs.RAST.CDS.827 and ERR1203943.contigs.RAST.CDS.951 and ERR1203943.contigs.RAST.CDS.560 and ERR1203943.contigs.RAST.CDS.551 and ERR1203943.contigs.RAST.CDS.1466 and ERR1203943.contigs.RAST.CDS.2025 and ERR1203943.contigs.RAST.CDS.561 and ERR1203943.contigs.RAST.CDS.1759 and ERR1203943.contigs.RAST.CDS.2247 and ERR1203943.contigs.RAST.CDS.2691 and ERR1203943.contigs.RAST.CDS.192 and ERR1203943.contigs.RAST.CDS.546.
- → RNA transcription in the cytosol. RNA transcription, encoded by ERR1203943.contigs.RAST.CDS.2847 and unknown gene and ERR1203943.contigs.RAST.CDS.2155 and ERR1203943.contigs.RAST.CDS.2241 and ERR1203943.contigs.RAST.CDS.938 and ERR1203943.contigs.RAST.CDS.194 and ERR1203943.contigs.RAST.CDS.2360 and ERR1203943.contigs.RAST.CDS.1895 and ERR1203943.contigs.RAST.CDS.2380 and ERR1203943.contigs.RAST.CDS.533 and ERR1203943.contigs.RAST.CDS.2156 and (ERR1203943.contigs.RAST.CDS.1237 or ERR1203943.contigs.RAST.CDS.2305) and unknown gene.
Boundary reactions, cytosol, leaves the system: 2-(Hydroxymethyl)phenol; 4-Hydroxy-benzyl alcohol; 5-deoxyribose; 5-Methylthio-D-ribose; Hydroquinone; Biotin.
Boundary reactions, cytosol, both ways: 4,5-dihydroxy-2,3-pentanedione; Produced biomass; Peptidoglycan polymer (n-1 subunits).
Boundary reactions, extracellular space, both ways: meso-2,6-Diaminoheptanedioate; 4-Aminobenzoate; protein-linked serine or threonine residue (O-glycosylation site); T antigen (core 1); Tn antigen; Acetate; Acetaldehyde; N-acetyl-D-galactosamine; N-acetyl-D-glucosamine; N-acetylneuraminate; Adenine; Adenosylcobalamin; D-alanine; L-alanine; L-alanyl-L-aspartate; L-alanyl-L-glutamine; L-alanyl-L-glutamate; L-alanylglycine; L-alanyl-L-histidine; L-alanyl-L-leucine; L-alanyl-L-threonine; Allantoin; L-arabinose; Arbutin; L-arginine; L-asparagine; L-aspartate; Biotin; calcium(2+); Cob(I)alamin; Cob(II)alamin; Cadmium; cellobiose; L-cysteinylglycine; Chloride; Carbon dioxide; Co2+; Core 2; Core 3; Core 4; Core 5; Core 6; Core 7; Core 8; chromate; cytosine; Cu2+; L-cysteine; laurate; Dextrin; 2-deoxy-D-ribose; disialyl-T antigen; Ethanol; F1alpha; Fe2+; Fe3+; Folate; Formate; D-Fructose; Fumarate; D-Galactose; galactitol; D-Glucosamine; D-glucose; L-glutamine; L-glutamate; Glycine; Glycyl-L-asparagine; Glycyl-L-aspartate; Glycerol; Gly-Cys; Glycyl-L-glutamine; Glycyl-L-glutamate; Glycylleucine; Glycyl-L-methionine; Glycylphenylalanine; Glycylproline; Glycyl-L-tyrosine; GlcNAc-alpha-1,4-Core 1; GlcNAc-alpha-1,4-Core 2; Guanine; proton; Hydrogen; Water; Hg2+; L-histidine; Hypoxanthine; L-isoleucine; potassium; D-lactate; L-lactate; Lactose; L-leucine; L-lysine; Maltose; Maltohexaose; maltotriose; D-Mannose; mannotriose (beta-1,4); D-Methionine; L-methionine; L-methionyl-L-alanine; L-methionine-R-sulfoxide; L-Methionine Sulfoxide; magnesium; Mn2+; D-Mannitol; Menaquinone 7; Menaquinone 8; Sodium; Nicotinate; Ammonium; O2; octadecanoate (n-C18:0); Ornithine; Lead; L-phenylalanine; Protoheme; hydrogenphosphate; (R)-Pantothenate; L-proline; Putrescine; Pyridoxamine; Pyridoxine; D-ribose; Riboflavin; sialyl-T antigen; sialyl-Tn antigen; Salicin; D-glucitol; L-serine; sulfate; Spermidine; Succinate; Sucrose; Thiamin; L-threonine; Trehalose; L-tryptophan; tetradecanoate (n-C14:0); L-tyrosine; uracil; L-valine; Xanthine; aldehydo-D-xylose; Zinc.

Subsystem: Exchange/demand reaction